A KEGG organism pathway
Organism: Mycoplasmoides pneumoniae 309 (Prokaryotes > Bacteria > Mycoplasmatota > Mycoplasmoides)
Projected from a reference pathway through KEGG orthologs, so not all of it need apply to this organism.

Reactions
D-Mannose 6-phosphate <=> D-Mannose 1-phosphate (R01818, EC 5.4.2.8). Catalysed by phosphomannomutase: cpsG (MPNA0660).
D-Fructose 6-phosphate => D-Fructose 1,6-bisphosphate. ATP + D-Fructose 6-phosphate <=> ADP + D-Fructose 1,6-bisphosphate (R00756, EC 2.7.1.11). Catalysed by 6-phosphofructokinase 1: pfkA (MPNA3020).
D-Fructose 1,6-bisphosphate <=> D-Glyceraldehyde 3-phosphate. D-Fructose 1,6-bisphosphate <=> Glycerone phosphate + D-Glyceraldehyde 3-phosphate (R01068, EC 4.1.2.13). Catalysed by fructose-bisphosphate aldolase, class II: fba (MPNA0250).
D-Glyceraldehyde 3-phosphate <=> Glycerone phosphate (R01015, EC 5.3.1.1). Catalysed by triosephosphate isomerase (TIM): tpiA (MPNA6290).
D-Fructose 1-phosphate <=> Glycerone phosphate + D-Glyceraldehyde (R02568, EC 4.1.2.13). Catalysed by fructose-bisphosphate aldolase, class II: fba.
D-Fructose 1-phosphate => D-Fructose 1,6-bisphosphate. ATP + D-Fructose 1-phosphate <=> ADP + D-Fructose 1,6-bisphosphate (R13203, EC 2.7.1.56). Catalysed by 1-phosphofructokinase: fruK (MPNA0790).
D-Fructose => D-Fructose 1-phosphate. Protein N(pi)-phospho-L-histidine + D-Fructose <=> Protein histidine + D-Fructose 1-phosphate (R03232, EC 2.7.1.202). Catalysed by fructose PTS system EIIBC or EIIC component: fruA (MPNA0780).
D-Allose 6-phosphate <=> D-Allulose 6-phosphate (R09030, EC 5.3.1.6). Catalysed by ribose 5-phosphate isomerase B: rpiB (MPNA5950).
D-Mannitol 1-phosphate <=> D-Fructose 6-phosphate. D-Mannitol 1-phosphate + NAD+ <=> D-Fructose 6-phosphate + NADH + H+ (R00758, EC 1.1.1.17). Catalysed by mannitol-1-phosphate 5-dehydrogenase: mtlD (MPNA6520).
Mannitol => D-Mannitol 1-phosphate. Protein N(pi)-phospho-L-histidine + Mannitol <=> Protein histidine + D-Mannitol 1-phosphate (R02704, EC 2.7.1.197). Catalysed by mannitol PTS system EIIA component: mtlF (MPNA6530); mannitol PTS system EIICBA or EIICB component: mtlA (MPNA6510).

Name of this pathway: Fructose and mannose metabolism - Mycoplasmoides pneumoniae 309
KEGG pathway mpm00051
Class: Metabolism > Carbohydrate metabolism
